agita_genomic (mishakula-group/Dechloromonas_agitata_GSM): PWY-6151-GS
Organism: an organism or community that the file does not name
4 reactions and 2 genes.

1. 5-Methyltetrahydropteroyltri-L-glutamate:L-homocysteine S-methyltransferase (MHPGLUT), EC 2.1.1.14
   Homocysteine-c0 + 5-Methyltetrahydropteroyltri-L-glutamate-c0 -> L-Methionine-c0 + Tetrahydropteroyltri-L-glutamate-c0  (cytosol)

2. 5-methyltetrahydropteroyltri-L-glutamate:L-selenohomocysteine Se-methyltransferase (rxn16206_c0), EC 2.1.1.13
   5-Methyltetrahydropteroyltri-L-glutamate-c0 + Selenohomocysteine-c0 <-> Tetrahydropteroyltri-L-glutamate-c0 + Selenomethionine-c0  (cytosol)
   Genes: NZ_KI912532_1_830171_833677

3. ATP:L-selenomethione S-adenosyltransferase (SELMETAT), EC 2.5.1.6, 2.4.2.13
   H2O-c0 + ATP-c0 + Selenomethionine-c0 -> PPi-c0 + Phosphate-c0 + H+-c0 + Se-Adenosylselenomethionine-c0  (cytosol)
   Genes: NZ_KI912532_1_660036_661193

4. ATP:L-methionine S-adenosyltransferase (MATm), EC 2.5.1.6, 2.4.2.13
   H2O-c0 + ATP-c0 + L-Methionine-c0 -> PPi-c0 + Phosphate-c0 + H+-c0 + S-Adenosyl-L-methionine-c0  (cytosol)
   Genes: NZ_KI912532_1_660036_661193